One subsystem of B_wexlerae (DriesClose/Validation-PaRMMoSaHN), a genome-scale metabolic model of an organism or community that the file does not name: 4 reactions and 2 genes.

- NH3 + ATP + L-Glutamate -> Phosphate + H+ + ADP + L-Glutamine in the cytosol. L-Glutamate:ammonia ligase (ADP-forming) (EC 6.3.1.2), encoded by KMAKEL_01125.
- L-Aspartate -> NH3 + Fumarate in the cytosol. L-Aspartate ammonia-lyase (EC 4.3.1.1), encoded by KMAKEL_05965.
- NH3 + ATP + Undecaprenyl-diphospho-N-acetylmuramoyl-(N-acetylglucosamine)-L-alanyl-D-glutamyl-L-lysyl-D-alanyl-D-alanine -> Phosphate + H+ + ADP + Undecaprenyl-diphospho-N-acetylmuramoyl-(N-acetylglucosamine)-L-alanyl-D-glutaminyl-L-lysyl-D-alanyl-D-alanine in the cytosol. glutamine synthetase, putative (EC 6.3.1.2), encoded by KMAKEL_01125.
- NH3 + ATP + Undecaprenyl-diphospho-N-acetylmuramoyl--N-acetylglucosamine-L-ala-D-glu-meso-2-6-diaminopimeloyl-D-ala-D-ala -> Phosphate + H+ + ADP + Undecaprenyl-diphospho-N-acetylmuramoyl-(N-acetylglucosamine)-L-alanyl-D-glutaminyl-meso-2,6-diaminopimeloyl-D-alanyl-D-alanine in the cytosol. glutamine synthetase, putative (EC 6.3.1.2), encoded by KMAKEL_01125.

Subsystem: L-aspartate degradation II (aerobic)